Exchange and demand reactions in an organism or community that the file does not name
Subsystem of Aliivibrio_sp_A20_bc64_testmultiplegenomes (TheMEMOLab/SalmonMicrobialGenomeAtlas_SMGA), a genome-scale metabolic model of an organism or community that the file does not name. It holds 10 reactions.

Boundary reactions, extracellular space, both ways: 2-Demethylmenaquinol 8; N-Acetylmuramate; L-Ascorbate; Methane; Enterochelin; Fe-enterobactin; 2(alpha-D-Mannosyl)-D-glycerate; Menaquinol 8; Tungstate.

Boundary reactions, cytosol, both ways: S-Adenosyl-4-methylthio-2-oxobutanoate.